glycerol-3-phosphate shuttle in Phycisphaera mikurensis
Subsystem of Phycisphaera-mikurensis (paromita98/RECONSTRUCTION-OF-GENOME-SCALE-METABOLIC-MODEL), a genome-scale metabolic model of Phycisphaera mikurensis. It holds 8 reactions and 1 gene.

- H+ + NADH + Glycerone-phosphate → NAD + Glycerol-3-phosphate in the cytosol. sn-Glycerol-3-phosphate:NAD+ 2-oxidoreductase (EC 1.1.1.8), encoded by NC_017080_1_2638641_2637643.
- Glycerol-3-phosphate + Menaquinone 7 → Glycerone-phosphate + mql7 in the cytosol. glycerol-3-phosphate dehydrogenase (menaquinone 7) (EC 1.1.5.3), no gene assigned.
- Glycerol-3-phosphate + Ubiquinone-8 → Glycerone-phosphate + Ubiquinol-8 in the cytosol. sn-glycerol 3-phosphate:ubiquinone-8 oxidoreductase (EC 1.1.5.3), no gene assigned.
- Glycerol-3-phosphate + Menaquinone 8 → Glycerone-phosphate + Menaquinol 8 in the cytosol. glycerol-3-phosphate dehydrogenase (menaquinone-8) (EC 1.1.5.3), no gene assigned.
- Glycerol-3-phosphate + 2-Demethylmenaquinone 8 → Glycerone-phosphate + 2-Demethylmenaquinol 8 in the cytosol. anaerobic glycerol-3-phosphate dehydrogenase (EC 1.1.5.3), no gene assigned.
- Glycerol-3-phosphate + methylmenaquinone 7 → Glycerone-phosphate + methymenaquinol 7 in the cytosol. glycerol-3-phosphate dehydrogenase (methylmenaquinone 7) (EC 1.1.5.3), no gene assigned.
- Glycerol-3-phosphate + Q → Glycerone-phosphate + QH2 in the cytosol. sn-glycerol 3-phosphate:ubiquinone oxidoreductase (EC 1.1.5.3), no gene assigned.
- Glycerol-3-phosphate + Chinone → Glycerone-phosphate + Quinol in the cytosol. sn-glycerol 3-phosphate:quinone oxidoreductase (EC 1.1.5.3), no gene assigned.